One subsystem of AGORA2 Salmonella enterica subsp enterica serovar Typhimurium str 4 74, a genome-scale metabolic model of Salmonella enterica subsp enterica serovar Typhimurium str 4 74, version 2.01: 4 reactions and 7 genes.

reaction | equation | compartment | EC | gene rule | PMID
Diphosphomevalonate Decarboxylase, Cytosol | (R)-5-Diphosphomevalonate + ATP => ADP + CO2 + Isopentenyl diphosphate + phosphate | cytosol | - | WP_000137623.1 | -
Isopentenyl-Diphosphate D-Isomerase | Isopentenyl diphosphate <=> Dimethylallyl diphosphate | cytosol | 5.3.3.2 | WP_000133994.1 or AX02_RS20255 | -
(2E,6E)-farnesyl-diphosphate diphosphate-lyase(alpha-farnesene-forming) | Farnesyl diphosphate <=> alpha-Farnesene + Diphosphate | cytosol | - | AX02_RS16705 or WP_000918456.1 | -
Mevalonate Kinase (ATP) Cytosol | ATP + (R)-mevalonate => (R)-5-phosphonatomevalonate(3-) + ADP + H+ | cytosol | - | AX02_RS00980 or WP_001219277.1 | -

Genes: WP_000137623.1, AX02_RS16705, WP_000918456.1, WP_000133994.1, AX02_RS20255, AX02_RS00980, WP_001219277.1

Subsystem: Squalene and cholesterol synthesis